De Novo Triacylglycerol Biosynthesis TG(i-20:0/13:0/i-19:0) (SMP0111048, PW112091)

Organism: Bos taurus
Category: Metabolic

Description:
A triglyceride (TG, triacylglycerol, TAG, or triacylglyceride) is an ester derived from glycerol and three fatty acids. Triglycerides are the main constituents of body fat in humans and other animals, as well as vegetable fat. They are also present in the blood to enable the bidirectional transference of adipose fat and blood glucose from the liver, and are a major component of human skin oils (Wikipedia). De novo biosynthesis of triglycerides is also known as the phosphatidic acid pathway, and it is mainly associated with the liver and adipose tissue. All membrane-localized enzymes are coloured dark green in the image. First, dihydroxyacetone phosphate (or glycerone phosphate) from glycolysis is used by the cytosolic enzyme glycerol-3-phosphate dehydrogenase [NAD(+)] to synthesize sn-glycerol 3-phosphate. Second, the mitochondrial outer membrane enzyme glycerol-3-phosphate acyltransferase esterifies an acyl-group to the sn-1 position of sn-glycerol 3-phosphate to form 1-acyl-sn-glycerol 3-phosphate (lysophosphatidic acid or LPA). The next three steps are localized to the endoplasmic reticulum membrane. The enzyme 1-acyl-sn-glycerol-3-phosphate acyltransferase converts LPA into phosphatidic acid (1,2-diacyl-sn-glycerol 3-phosphate) by esterifying an acyl-group to the sn-2 position of the glycerol backbone. Next, magnesium-dependent phosphatidate phosphatase catalyzes the conversion of phosphatidic acid into diacylglycerol. Last, the enzyme diacylglycerol O-acyltransferase synthesizes triacylglycerol from diacylglycerol and a fatty acyl-CoA.

Reactions and transport:
1. NADH + Dihydroxyacetone phosphate + Hydrogen Ion => NAD + Glycerol 3-phosphate; catalysed by Glycerol-3-phosphate dehydrogenase [NAD(+)], cytoplasmic (GPD1)
2. Isoeicosanoyl-CoA + Glycerol 3-phosphate => Coenzyme A + LPA(i-20:0/0:0); catalysed by Dihydroxyacetone phosphate acyltransferase (GNPAT)
3. Transport: LPA(i-20:0/0:0) [Mitochondrial Outer Membrane] => LPA(i-20:0/0:0) [Endoplasmic Reticulum Membrane]
4. LPA(i-20:0/0:0) + Tridecanoyl-CoA => Coenzyme A + PA(i-20:0/13:0); catalysed by 1-acyl-sn-glycerol-3-phosphate acyltransferase alpha (AGPAT1)
5. Water + PA(i-20:0/13:0) => DG(i-20:0/13:0/0:0) + Phosphate; catalysed by Lipin 1 (LPIN1)
6. DG(i-20:0/13:0/0:0) + Isononadecanoyl-CoA => Coenzyme A + TG(i-20:0/13:0/i-19:0); catalysed by Diacylglycerol O-acyltransferase 1 (DGAT1)

Linked pathways:
Glycolysis via Dihydroxyacetone phosphate

Proteins:
Glycerol-3-phosphate dehydrogenase [NAD(+)], cytoplasmic (GPD1, Q5EA88); Dihydroxyacetone phosphate acyltransferase (GNPAT, A4IF87); Lipin 1 (LPIN1, E1BPE8); Diacylglycerol O-acyltransferase 1 (DGAT1, Q8MK44); 1-acyl-sn-glycerol-3-phosphate acyltransferase alpha (AGPAT1, Q95JH2)

Metabolites:
Coenzyme A; DG(i-20:0/13:0/0:0); Dihydroxyacetone phosphate; Glycerol 3-phosphate; Hydrogen Ion; Isoeicosanoyl-CoA; Isononadecanoyl-CoA; LPA(i-20:0/0:0); NAD; NADH; PA(i-20:0/13:0); Phosphate; TG(i-20:0/13:0/i-19:0); Tridecanoyl-CoA; Water